One subsystem of metacyc_16_0_correct_with_REVERSE (sthiele/pyasp), a genome-scale metabolic model of an organism or community that the file does not name: 5 reactions.
The model file names no subsystems; reactions are grouped by the subsystem or pathway that their identifiers have in BiGG, VMH, KEGG or MetaCyc, so a group may be only a fragment of its pathway.

- H+: H + chlorophyllide a: C35H33N4O5Mg + all-trans-geranyl-geranyl diphosphate: C20H33O7P2 => geranylgeranyl-chlorophyll a: C55H66N4O5Mg + diphosphate: HO7P2 in the CCO-CYTOSOL. RXN-7663, no gene assigned.
- H+: H + geranylgeranyl-chlorophyll a: C55H66N4O5Mg + NADPH: C21H26N7O17P3 => dihydrogeranylgeranyl-chlorophyll a: C55H68N4O5Mg + NADP+: C21H25N7O17P3 in the CCO-CYTOSOL. RXN-7664, no gene assigned.
- H+: H + dihydrogeranylgeranyl-chlorophyll a: C55H68N4O5Mg + NADPH: C21H26N7O17P3 => tetrahydrogeranylgeranyl-chlorophyll a: C55H70N4O5Mg + NADP+: C21H25N7O17P3 in the CCO-CYTOSOL. RXN-7665, no gene assigned.
- H+: H + tetrahydrogeranylgeranyl-chlorophyll a: C55H70N4O5Mg + NADPH: C21H26N7O17P3 => chlorophyll a: C55H72N4O5Mg + NADP+: C21H25N7O17P3 in the CCO-CYTOSOL. RXN-7666, no gene assigned.
- chlorophyllide a: C35H33N4O5Mg + NADP+: C21H25N7O17P3 <=> divinylchlorophyllide a: C35H31N4O5Mg + NADPH: C21H26N7O17P3 in the CCO-CYTOSOL. chlorophyllide-a:NADP+ oxidoreductase, no gene assigned.

Subsystem: chlorophyll a biosynthesis II